Path2Models BMID000000140544: Porphyrin and chlorophyll metabolism
Organism: Lactobacillus helveticus (strain DPC 4571)
6 reactions and 4 genes.
The model assigns no subsystems; reactions are grouped by the KEGG pathway of their KEGG reaction, so a group may be only a fragment of its pathway. Arrows are two-way because the pipeline did not curate directions.

1. L-glutamate:tRNA(Glu) ligase (AMP-forming), EC 6.1.1.17, 6.1.1.24
   ATP + L-glutamate + tRNA(Glu) <=> diphosphate(3-) + AMP + L-glutamyl-tRNA(Glu)  (intracellular)
   Genes: lhv_0369 or MetaCyc_GJEN_330_MONOMER

2. protoheme ferro-lyase (protoporphyrin-forming), EC 4.99.1.1
   2 H(+) + heme b <=> Fe(2+) + Protoporphyrin  (intracellular)

3. protoporphyrinogen-IX:oxygen oxidoreductase, EC 1.3.3.4
   3 hydrogen peroxide + Protoporphyrin <=> protoporphyrinogen(2-) + 3 dioxygen  (intracellular)
   Genes: MetaCyc_GJEN_751_MONOMER

4. Coproporphyrinogen:oxygen oxidoreductase(decarboxylating), EC 1.3.3.3
   2 H(+) + dioxygen + coproporphyrinogen III(4-) <=> 2 CO(2) + 2 H2O + protoporphyrinogen(2-)  (intracellular)

5. Uroporphyrinogen-III carboxy-lyase, EC 4.1.1.37
   4 H(+) + uroporphyrinogen III(8-) <=> 4 CO(2) + coproporphyrinogen III(4-)  (intracellular)

6. ATP:cob(I)alamin Co-beta-adenosyltransferase, EC 2.5.1.17
   H(+) + ATP + cob(I)alamin <=> triphosphate(4-) + adenosylcobalamin  (intracellular)
   Genes: MetaCyc_GJEN_35_MONOMER

Genes: lhv_0369, MetaCyc_GJEN_330_MONOMER, MetaCyc_GJEN_751_MONOMER, MetaCyc_GJEN_35_MONOMER